alpha-Linolenic acid metabolism in Limosilactobacillus fermentum IFO 3956
Subsystem of Lactobacillus fermentum IFO 3956 (Tjmoutinho/Lactobacillus), a genome-scale metabolic model of Limosilactobacillus fermentum IFO 3956. It holds 3 reactions and 1 gene.
The model file names no subsystems; reactions are grouped by the subsystem or pathway that their identifiers have in BiGG, VMH, KEGG or MetaCyc, so a group may be only a fragment of its pathway.

1. rxn07680 (rxn07680_c), EC 1.1.1.211, 1.1.1.35
   NAD + 3-Hydroxy-OPC8-CoA <=> NADH + H+ + 3-Oxo-OPC8-CoA  (cytosol)
   Genes: 334390_._5_._peg_._1103

2. rxn07688 (rxn07688_c), EC 1.1.1.211, 1.1.1.35
   NAD + 3-Hydroxy-OPC4-CoA <=> NADH + H+ + 3-Oxo-OPC4-CoA  (cytosol)
   Genes: 334390_._5_._peg_._1103

3. rxn07684 (rxn07684_c), EC 1.1.1.211, 1.1.1.35
   NAD + 3-Hydroxy-OPC6-CoA <=> NADH + H+ + 3-Oxo-OPC6-CoA  (cytosol)
   Genes: 334390_._5_._peg_._1103